Taurine and hypotaurine metabolism in Caenorhabditis elegans
Subsystem of iCEL1314 (mxl6w94/C.elegans-longevity-simulation), a genome-scale metabolic model of Caenorhabditis elegans. It holds 4 reactions and 7 genes.
The model file names no subsystems; reactions are grouped by the subsystem or pathway that their identifiers have in BiGG, VMH, KEGG or MetaCyc, so a group may be only a fragment of its pathway.

- L-Cysteate + H+ -> CO2 + Taurine in the cytosol. 3-Sulfo-L-alanine carboxy-lyase (taurine-forming) (EC 4.1.1.15), encoded by unc-25 [WBGene00006762].
- Reduced glutathione + Taurine <-> 5-L-Glutamyl-taurine + Cys-Gly in the cytosol. (5-L-glutamyl)-peptide:taurine 5-glutamyltransferase (EC 2.3.2.2), encoded by C53D5.5 [WBGene00016906] or H14N18.4 [WBGene00019204] or T03D8.6 [WBGene00011393] or T19H12.6 [WBGene00020590] or Y7A9A.1 [WBGene00012416] or Y97E10AR.2 [WBGene00022397].
- H+ + 3-Sulfino-L-alanine -> CO2 + Hypotaurine in the cytosol. 3-Sulfino-L-alanine carboxy-lyase (EC 4.1.1.15), encoded by unc-25 [WBGene00006762].
- O2 + 2 Hypotaurine + 2 H+ -> 2 Taurine in the cytosol. Hypotaurine oxidase (EC 1.8.1.3), no gene assigned.